One subsystem of SRR9205896.asm1 (Gibbons-Lab/2021_microbiome_course_data), a genome-scale metabolic model of an organism or community that the file does not name: 11 reactions and 8 genes.
The model file names no subsystems; reactions are grouped by the subsystem or pathway that their identifiers have in BiGG, VMH, KEGG or MetaCyc, so a group may be only a fragment of its pathway.

1. Murein D,D-carboxypeptidase (murein5p3p) (periplasm), EC 3.4.16.4
   H2O + Two linked disacharide pentapeptide and tripeptide murein units (uncrosslinked, middle of chain) => D-Alanine + Two linked disacharide tetrapeptide and tripeptide murein units (uncrosslinked, middle of chain)  (periplasm)
   Genes: k141_71_17

2. Murein polymerizing transglycosylase
   2 Undecaprenyl-diphospho-N-acetylmuramoyl-(N-acetylglucosamine)-L-ala-D-glu-meso-2,6-diaminopimeloyl-D-ala-D-ala [cytosol] => 2 H+ [cytosol] + Two linked disacharide pentapeptide murein units (uncrosslinked, middle of chain) [periplasm] + 2 Undecaprenyl diphosphate [cytosol]
   Genes: k141_110_103 or k141_70_65 or k141_75_31 or (k141_110_103 and k141_75_31) or (k141_2_77 and k141_75_31) or (k141_70_65 and k141_75_31)

3. Murein crosslinking transpeptidase 1A:(A2pm->D-ala) (periplasm)
   Two linked disacharide pentapeptide murein units (uncrosslinked, middle of chain) => D-Alanine + Two disacharide linked murein units, pentapeptide crosslinked tetrapeptide (A2pm->D-ala) (middle of chain)  (periplasm)
   Genes: k141_104_9 or k141_70_65 or k141_75_26 or (k141_104_9 and k141_70_65)

4. Murein D,D-carboxypeptidase (murein5px4p) (periplasm), EC 3.4.16.4
   H2O + Two disacharide linked murein units, pentapeptide crosslinked tetrapeptide (A2pm->D-ala) (middle of chain) => D-Alanine + Two disacharide linked murein units, tetrapeptide corsslinked tetrapeptide (A2pm->D-ala) (middle of chain)  (periplasm)
   Genes: k141_71_17

5. Murein crosslinking transpeptidase 1B:(A2pm->A2pm) (periplasm)
   Two linked disacharide pentapeptide murein units (uncrosslinked, middle of chain) => D-Alanyl-D-alanine + Two disacharide linked murein units, pentapeptide corsslinked tripeptide (A2pm->A2pm) (middle of chain)  (periplasm)
   Genes: k141_104_9 or k141_70_65

6. Murein L,D-carboxypeptidase (murein5px3p) (periplasm), EC 3.4.17.13
   H2O + Two disacharide linked murein units, pentapeptide corsslinked tripeptide (A2pm->A2pm) (middle of chain) => D-Alanyl-D-alanine + Two disacharide linked murein units, tripeptide crosslinked tripeptide (A2pm->A2pm) (middle of chain)  (periplasm)

7. Murein D,D-carboxypeptidase (murein5p5p) (periplasm), EC 3.4.16.4
   H2O + Two linked disacharide pentapeptide murein units (uncrosslinked, middle of chain) => D-Alanine + Two linked disacharide pentapeptide and tetrapeptide murein units (uncrosslinked, middle of chain)  (periplasm)
   Genes: k141_71_17

8. Murein D,D-carboxypeptidase (murein5p4p) (periplasm), EC 3.4.16.4
   H2O + Two linked disacharide pentapeptide and tetrapeptide murein units (uncrosslinked, middle of chain) => D-Alanine + Two linked disacharide tetrapeptide murein units (uncrosslinked, middle of chain)  (periplasm)
   Genes: k141_71_17

9. Murein polymerizing transglycosylase 2 (three linked units)
   Two linked disacharide pentapeptide murein units (uncrosslinked, middle of chain) [periplasm] + Undecaprenyl-diphospho-N-acetylmuramoyl-(N-acetylglucosamine)-L-ala-D-glu-meso-2,6-diaminopimeloyl-D-ala-D-ala [cytosol] => H+ [cytosol] + Three linked disacharide pentapeptide murein units (uncrosslinked, middle of chain) [periplasm] + Undecaprenyl diphosphate [cytosol]
   Genes: k141_110_103 or k141_119_48 or k141_70_65 or k141_75_31 or (k141_110_103 and k141_75_31) or (k141_2_77 and k141_75_31) or (k141_70_65 and k141_75_31)

10. Murein crosslinking transpeptidase 1A:(A2pm->D-ala) (periplasm)
   Three linked disacharide pentapeptide murein units (uncrosslinked, middle of chain) => 2 D-Alanine + Three disacharide linked murein units (pentapeptide crosslinked tetrapeptide (A2pm->D-ala) tetrapeptide corsslinked tetrapeptide (A2pm->D-ala)) (middle of chain)  (periplasm)
   Genes: k141_104_9 or k141_70_65 or k141_75_26 or (k141_104_9 and k141_70_65)

11. Murein D,D-carboxypeptidase (murein5px4px4p) (periplasm), EC 3.4.16.4
   H2O + Three disacharide linked murein units (pentapeptide crosslinked tetrapeptide (A2pm->D-ala) tetrapeptide corsslinked tetrapeptide (A2pm->D-ala)) (middle of chain) => D-Alanine + Three disacharide linked murein units (tetrapeptide crosslinked tetrapeptide (A2pm->D-ala) & tetrapeptide corsslinked tetrapeptide (A2pm->D-ala)) (middle of chain)  (periplasm)
   Genes: k141_71_17

Subsystem: Murein Biosynthesis